# Microbial metabolism in diverse environments - Geoglobus acetivorans
KEGG pathway gac01120
Organism: Geoglobus acetivorans (Prokaryotes > Archaea > Methanobacteriota > Geoglobus)
Genes are placed on KEGG's reference pathway by orthology. The organism may not use every step.
Class: Pathway map

F420 biosynthesis, archaea (module M00378, complete in this genome)
1. 5-Amino-6-(1-D-ribitylamino)uracil <=> 5-Amino-5-(4-hydroxybenzyl)-6-(D-ribitylimino)-5,6-dihydrouracil. 5-Amino-6-(1-D-ribitylamino)uracil + L-Tyrosine + S-Adenosyl-L-methionine <=> 5-Amino-5-(4-hydroxybenzyl)-6-(D-ribitylimino)-5,6-dihydrouracil + Iminoglycine + L-Methionine + 5'-Deoxyadenosine (R12161, EC 2.5.1.147). Catalysed by 5-amino-6-(D-ribitylamino)uracil---L-tyrosine 4-hydroxyphenyl transferase: GACE_2059.
2. 5-Amino-5-(4-hydroxybenzyl)-6-(D-ribitylimino)-5,6-dihydrouracil <=> 7,8-Didemethyl-8-hydroxy-5-deazariboflavin. 5-Amino-5-(4-hydroxybenzyl)-6-(D-ribitylimino)-5,6-dihydrouracil + S-Adenosyl-L-methionine <=> 7,8-Didemethyl-8-hydroxy-5-deazariboflavin + Ammonia + L-Methionine + 5'-Deoxyadenosine (R12162, EC 4.3.1.32). Catalysed by 7,8-didemethyl-8-hydroxy-5-deazariboflavin synthase: GACE_2058.
3. New starting compound: (2S)-2-Phospholactate <=> (2S)-Lactyl-2-diphospho-5'-guanosine. (2S)-2-Phospholactate + GTP <=> (2S)-Lactyl-2-diphospho-5'-guanosine + Diphosphate (R09397, EC 2.7.7.68). Catalysed by 2-phospho-L-lactate/phosphoenolpyruvate guanylyltransferase: GACE_2043.
4. (2S)-Lactyl-2-diphospho-5'-guanosine + 7,8-Didemethyl-8-hydroxy-5-deazariboflavin <=> Coenzyme F420-0. 7,8-Didemethyl-8-hydroxy-5-deazariboflavin + (2S)-Lactyl-2-diphospho-5'-guanosine <=> Coenzyme F420-0 + GMP (R09398, EC 2.7.8.28). Catalysed by LPPG:FO 2-phospho-L-lactate transferase: GACE_1169.
5. Coenzyme F420-0 <=> Coenzyme F420-1. Coenzyme F420-0 + GTP + L-Glutamate <=> Coenzyme F420-1 + GDP + Orthophosphate (R09399, EC 6.3.2.31). Catalysed by coenzyme F420-0:L-glutamate ligase / coenzyme F420-1:gamma-L-glutamate ligase: GACE_1535.
6. Coenzyme F420-1 <=> Coenzyme F420. Coenzyme F420-1 + GTP + L-Glutamate <=> Coenzyme F420 + GDP + Orthophosphate (R09400, EC 6.3.2.34). Catalysed by coenzyme F420-0:L-glutamate ligase / coenzyme F420-1:gamma-L-glutamate ligase: GACE_1535.

Acetyl-CoA pathway, CO2 => acetyl-CoA (module M00422, complete in this genome)
1. CO2 <=> CO. CO + H2O + 2 Oxidized ferredoxin <=> CO2 + 2 Reduced ferredoxin + 2 H+ (R07157, EC 1.2.7.4). Catalysed by anaerobic carbon-monoxide dehydrogenase, CODH/ACS complex subunit alpha: GACE_0359; anaerobic carbon-monoxide dehydrogenase, CODH/ACS complex subunit epsilon: GACE_0358; anaerobic carbon-monoxide dehydrogenase catalytic subunit: GACE_0127.
2. CO <=> Acetyl-CoA. Acetyl-CoA + 5,6,7,8-Tetrahydromethanopterin <=> CoA + 5-Methyl-5,6,7,8-tetrahydromethanopterin + CO (R09096). Catalysed by acetyl-CoA decarbonylase/synthase, CODH/ACS complex subunit beta: GACE_0357, GACE_1720; acetyl-CoA decarbonylase/synthase, CODH/ACS complex subunit delta: GACE_0355; acetyl-CoA decarbonylase/synthase, CODH/ACS complex subunit gamma: GACE_0354. Alternatively: Acetyl-CoA + Tetrahydrosarcinapterin <=> CoA + 5-Methyl-H4SPT + CO (R10219). Catalysed by acetyl-CoA decarbonylase/synthase, CODH/ACS complex subunit beta: GACE_0357, GACE_1720; acetyl-CoA decarbonylase/synthase, CODH/ACS complex subunit delta: GACE_0355; acetyl-CoA decarbonylase/synthase, CODH/ACS complex subunit gamma: GACE_0354.

Pentose phosphate pathway, archaea, fructose-6P => ribose-5P (module M00580, complete in this genome)
1. D-Fructose 6-phosphate <=> D-arabino-Hex-3-ulose 6-phosphate. D-arabino-Hex-3-ulose 6-phosphate <=> D-Fructose 6-phosphate (R05339, EC 5.3.1.27). Catalysed by 6-phospho-3-hexuloisomerase: GACE_0818; 3-hexulose-6-phosphate synthase / 6-phospho-3-hexuloisomerase: GACE_0250.
2. D-arabino-Hex-3-ulose 6-phosphate <=> D-Ribulose 5-phosphate. D-Ribulose 5-phosphate + Formaldehyde <=> D-arabino-Hex-3-ulose 6-phosphate (R05338, EC 4.1.2.43). Catalysed by bifunctional enzyme Fae/Hps: GACE_2158; 3-hexulose-6-phosphate synthase / 6-phospho-3-hexuloisomerase: GACE_0250.
3. D-Ribulose 5-phosphate <=> D-Ribose 5-phosphate. D-Ribose 5-phosphate <=> D-Ribulose 5-phosphate (R01056, EC 5.3.1.6). Catalysed by ribose 5-phosphate isomerase A: GACE_1551.

CAM (Crassulacean acid metabolism), dark (module M00168, complete in this genome)
1. Phosphoenolpyruvate + CO2 <=> Oxaloacetate. Orthophosphate + Oxaloacetate <=> H2O + Phosphoenolpyruvate + CO2 (R00345, EC 4.1.1.31). Catalysed by phosphoenolpyruvate carboxylase: GACE_0283.
2. Oxaloacetate <=> (S)-Malate. (S)-Malate + NAD+ <=> Oxaloacetate + NADH + H+ (R00342, EC 1.1.1.37). Catalysed by malate dehydrogenase: GACE_0262.

Dicarboxylate-hydroxybutyrate cycle (module M00374, partly present)
1. Acetyl-CoA <=> Pyruvate. 2 Reduced ferredoxin + Acetyl-CoA + CO2 + 2 H+ <=> 2 Oxidized ferredoxin + Pyruvate + CoA (R01196, EC 1.2.7.1, 1.2.7.11). Catalysed by pyruvate ferredoxin oxidoreductase alpha subunit: GACE_0696, GACE_1416; pyruvate ferredoxin oxidoreductase beta subunit: GACE_0695, GACE_1417, GACE_2155; pyruvate ferredoxin oxidoreductase delta subunit: GACE_0697, GACE_1415; pyruvate ferredoxin oxidoreductase gamma subunit: GACE_0698, GACE_1414, GACE_2153; 2-oxoglutarate/2-oxoacid ferredoxin oxidoreductase subunit alpha: GACE_0687; 2-oxoglutarate/2-oxoacid ferredoxin oxidoreductase subunit beta: GACE_0686.
2. Pyruvate <=> Phosphoenolpyruvate. ATP + Pyruvate + H2O <=> AMP + Phosphoenolpyruvate + Orthophosphate (R00199, EC 2.7.9.2). Catalysed by pyruvate, water dikinase: GACE_0215.
3. Phosphoenolpyruvate <=> Oxaloacetate. Reaction R00345 (GACE_0283), as in step 1 of module M00168.
4. Oxaloacetate <=> (S)-Malate. Reaction R00342 (GACE_0262), as in step 2 of module M00168.
5. (S)-Malate <=> Fumarate. (S)-Malate <=> Fumarate + H2O (R01082, EC 4.2.1.2). Catalysed by fumarate hydratase subunit alpha: GACE_1870; fumarate hydratase subunit beta: GACE_1871.
6. Fumarate <=> Succinate. Quinone + Succinate <=> Hydroquinone + Fumarate (R02164, EC 1.3.5.1). Catalysed by succinate dehydrogenase flavoprotein subunit: GACE_2122; succinate dehydrogenase iron-sulfur subunit: GACE_2123; succinate dehydrogenase cytochrome b subunit: GACE_2124; succinate dehydrogenase membrane anchor subunit: GACE_2125.
7. Succinate <=> Succinyl-CoA. ATP + Succinate + CoA <=> ADP + Orthophosphate + Succinyl-CoA (R00405, EC 6.2.1.5). Catalysed by succinyl-CoA synthetase alpha subunit: GACE_2121; succinyl-CoA synthetase beta subunit: GACE_2119.
8. Succinyl-CoA <=> Succinate semialdehyde. Reaction R09280. No gene is listed for this step.
9. Succinate semialdehyde <=> 4-Hydroxybutanoic acid. Reaction R09281. No gene is listed for this step.
10. 4-Hydroxybutanoic acid <=> 4-Hydroxybutyryl-CoA. 4-Hydroxybutanoic acid + ATP + CoA <=> 4-Hydroxybutyryl-CoA + AMP + Diphosphate (R09279, EC 6.2.1.40). Catalysed by 4-hydroxybutyrate---CoA ligase (AMP-forming): GACE_0172.
11. 4-Hydroxybutyryl-CoA <=> Crotonoyl-CoA. 4-Hydroxybutyryl-CoA <=> Crotonoyl-CoA + H2O (R10782, EC 4.2.1.120). Catalysed by 4-hydroxybutyryl-CoA dehydratase / vinylacetyl-CoA-Delta-isomerase: GACE_0594, GACE_1499.
12. Crotonoyl-CoA <=> (S)-3-Hydroxybutanoyl-CoA. (S)-3-Hydroxybutanoyl-CoA <=> Crotonoyl-CoA + H2O (R03026, EC 4.2.1.17). Catalysed by enoyl-CoA hydratase / 3-hydroxyacyl-CoA dehydrogenase: GACE_0135, GACE_0765, GACE_1694.
13. (S)-3-Hydroxybutanoyl-CoA <=> Acetoacetyl-CoA. (S)-3-Hydroxybutanoyl-CoA + NAD+ <=> Acetoacetyl-CoA + NADH + H+ (R01975, EC 1.1.1.35). Catalysed by enoyl-CoA hydratase / 3-hydroxyacyl-CoA dehydrogenase: GACE_0135, GACE_0765, GACE_1694.
14. Acetoacetyl-CoA <=> Acetyl-CoA. 2 Acetyl-CoA <=> CoA + Acetoacetyl-CoA (R00238, EC 2.3.1.9). Catalysed by acetyl-CoA C-acetyltransferase: GACE_0093, GACE_0723, GACE_0766, GACE_0794, GACE_1175, GACE_1692.

Methanogenesis, CO2 => methane (module M00567, partly present)
1. CO2 <=> Formylmethanofuran. Formylmethanofuran + 2 Oxidized ferredoxin + H2O <=> Methanofuran + 2 Reduced ferredoxin + CO2 + 2 H+ (R03015, EC 1.2.7.12). Catalysed by formylmethanofuran dehydrogenase subunit A: GACE_0464; formylmethanofuran dehydrogenase subunit B: GACE_0361, GACE_0465; formylmethanofuran dehydrogenase subunit C: GACE_0463; formylmethanofuran dehydrogenase subunit D: GACE_0360, GACE_0466; 4Fe-4S ferredoxin: GACE_0528, GACE_1882; 4Fe-4S ferredoxin: GACE_0362.
2. Formylmethanofuran <=> 5-Formyl-5,6,7,8-tetrahydromethanopterin. Formylmethanofuran + 5,6,7,8-Tetrahydromethanopterin <=> Methanofuran + 5-Formyl-5,6,7,8-tetrahydromethanopterin (R03390, EC 2.3.1.101). Catalysed by formylmethanofuran--tetrahydromethanopterin N-formyltransferase: GACE_0426, GACE_2049.
3. 5-Formyl-5,6,7,8-tetrahydromethanopterin <=> 5,10-Methenyltetrahydromethanopterin. 5,10-Methenyltetrahydromethanopterin + H2O <=> 5-Formyl-5,6,7,8-tetrahydromethanopterin + H+ (R03464, EC 3.5.4.27). Catalysed by methenyltetrahydromethanopterin cyclohydrolase: GACE_0343.
4. 5,10-Methenyltetrahydromethanopterin <=> 5,10-Methylenetetrahydromethanopterin. 5,10-Methylenetetrahydromethanopterin + Coenzyme F420 + H+ <=> 5,10-Methenyltetrahydromethanopterin + Reduced coenzyme F420 (R04456, EC 1.5.98.1). Catalysed by methylenetetrahydromethanopterin dehydrogenase: GACE_0596.
5. 5,10-Methylenetetrahydromethanopterin <=> 5-Methyl-5,6,7,8-tetrahydromethanopterin. 5,10-Methylenetetrahydromethanopterin + Reduced coenzyme F420 <=> 5-Methyl-5,6,7,8-tetrahydromethanopterin + Coenzyme F420 (R04464, EC 1.5.98.2). Catalysed by 5,10-methylenetetrahydromethanopterin reductase: GACE_0389.
6. 5-Methyl-5,6,7,8-tetrahydromethanopterin + Coenzyme M => 2-(Methylthio)ethanesulfonate. 5-Methyl-5,6,7,8-tetrahydromethanopterin + Coenzyme M + 2 Sodium cation(side 1) <=> 5,6,7,8-Tetrahydromethanopterin + 2-(Methylthio)ethanesulfonate + 2 Sodium cation(side 2) (R04347, EC 7.2.1.4). Catalysed by tetrahydromethanopterin S-methyltransferase subunit H: GACE_1353.
7. 2-(Methylthio)ethanesulfonate + Coenzyme B <=> Methane + Coenzyme M 7-mercaptoheptanoylthreonine-phosphate heterodisulfide. Reaction R04541. No gene is listed for this step.
8. Coenzyme M 7-mercaptoheptanoylthreonine-phosphate heterodisulfide <=> Coenzyme B + Coenzyme M. Coenzyme B + Coenzyme M + 2 Oxidized ferredoxin <=> Coenzyme M 7-mercaptoheptanoylthreonine-phosphate heterodisulfide + 2 Reduced ferredoxin + 2 H+ (R11931, EC 1.8.7.3). Catalysed by heterodisulfide reductase subunit A2: GACE_0706, GACE_1881; heterodisulfide reductase subunit B2: GACE_0708, GACE_0931; heterodisulfide reductase subunit C2: GACE_0707, GACE_0932. Alternatively: Coenzyme M 7-mercaptoheptanoylthreonine-phosphate heterodisulfide + Dihydromethanophenazine <=> Coenzyme B + Coenzyme M + Methanophenazine (R04540, EC 1.8.98.1). Catalysed by heterodisulfide reductase subunit D: GACE_1903. Alternatively: Coenzyme B + Coenzyme M + 2 Coenzyme F420 + 2 Reduced ferredoxin + 2 H+ <=> Coenzyme M 7-mercaptoheptanoylthreonine-phosphate heterodisulfide + 2 Reduced coenzyme F420 + 2 Oxidized ferredoxin (R11928, EC 1.8.98.4). Catalysed by heterodisulfide reductase subunit A2: GACE_0706, GACE_1881; heterodisulfide reductase subunit B2: GACE_0708, GACE_0931; heterodisulfide reductase subunit C2: GACE_0707, GACE_0932. Alternatively: Coenzyme B + Coenzyme M + 2 Reduced ferredoxin + 2 H+ <=> Coenzyme M 7-mercaptoheptanoylthreonine-phosphate heterodisulfide + 2 Oxidized ferredoxin + 2 Hydrogen (R11943, EC 1.8.98.5). Catalysed by heterodisulfide reductase subunit A2: GACE_0706, GACE_1881; heterodisulfide reductase subunit B2: GACE_0708, GACE_0931; heterodisulfide reductase subunit C2: GACE_0707, GACE_0932; F420-non-reducing hydrogenase large subunit: GACE_0711; F420-non-reducing hydrogenase iron-sulfur subunit: GACE_0709; F420-non-reducing hydrogenase small subunit: GACE_0710. Alternatively: Coenzyme B + Coenzyme M + 2 Reduced ferredoxin + 2 CO2 + 2 H+ <=> Coenzyme M 7-mercaptoheptanoylthreonine-phosphate heterodisulfide + 2 Oxidized ferredoxin + 2 Formate (R11944, EC 1.8.98.6). Catalysed by heterodisulfide reductase subunit A2: GACE_0706, GACE_1881; heterodisulfide reductase subunit B2: GACE_0708, GACE_0931; heterodisulfide reductase subunit C2: GACE_0707, GACE_0932; F420-non-reducing hydrogenase iron-sulfur subunit: GACE_0709.

Reductive citrate cycle (Arnon-Buchanan cycle) (module M00173, partly present)
1. Acetyl-CoA <=> Pyruvate. Reaction R01196 (GACE_0696, GACE_1416, GACE_0695, GACE_1417, GACE_2155, GACE_0697, GACE_1415, GACE_0698, GACE_1414, GACE_2153, GACE_0687, GACE_0686), as in step 1 of module M00374.
2. Pyruvate <=> Phosphoenolpyruvate. Reaction R00199 (GACE_0215), as in step 2 of module M00374.
3. Phosphoenolpyruvate <=> Oxaloacetate. Reaction R00345 (GACE_0283), as in step 1 of module M00168.
  Alternative to steps 2-3: Pyruvate <=> Oxaloacetate. ATP + Pyruvate + HCO3- <=> ADP + Orthophosphate + Oxaloacetate (R00344, EC 6.4.1.1). Catalysed by pyruvate carboxylase subunit A: GACE_0561; pyruvate carboxylase subunit B: GACE_1545.
4. Oxaloacetate <=> (S)-Malate. Reaction R00342 (GACE_0262), as in step 2 of module M00168.
5. (S)-Malate <=> Fumarate. Reaction R01082 (GACE_1870, GACE_1871), as in step 5 of module M00374.
6. Fumarate <=> Succinate. Reaction R02164 (GACE_2122, GACE_2123, GACE_2124, GACE_2125), as in step 6 of module M00374.
7. Succinate <=> Succinyl-CoA. Reaction R00405 (GACE_2121, GACE_2119), as in step 7 of module M00374.
8. Succinyl-CoA <=> 2-Oxoglutarate. 2 Reduced ferredoxin + Succinyl-CoA + CO2 + 2 H+ <=> 2 Oxidized ferredoxin + 2-Oxoglutarate + CoA (R01197, EC 1.2.7.11, 1.2.7.3). Catalysed by 2-oxoglutarate/2-oxoacid ferredoxin oxidoreductase subunit alpha: GACE_0687; 2-oxoglutarate/2-oxoacid ferredoxin oxidoreductase subunit beta: GACE_0686; 2-oxoglutarate ferredoxin oxidoreductase subunit delta: GACE_1895.
9. 2-Oxoglutarate <=> Isocitrate. Isocitrate + NADP+ <=> 2-Oxoglutarate + CO2 + NADPH + H+ (R00267, EC 1.1.1.42). Catalysed by isocitrate dehydrogenase: GACE_0933.
10. Isocitrate <=> cis-Aconitate. Reaction R01900. No gene is listed for this step.
11. cis-Aconitate <=> Citrate. Reaction R01325. No gene is listed for this step.
12. Citrate <=> (3S)-Citryl-CoA. Reaction R01322. No gene is listed for this step.
13. (3S)-Citryl-CoA <=> Oxaloacetate + Acetyl-CoA. Reaction R00354. No gene is listed for this step.

Reductive pentose phosphate cycle (Calvin cycle) (module M00165, partly present)
1. CO2 + D-Ribulose 1,5-bisphosphate <=> 3-Phospho-D-glycerate. D-Ribulose 1,5-bisphosphate + CO2 + H2O <=> 2 3-Phospho-D-glycerate (R00024, EC 4.1.1.39). Catalysed by ribulose-bisphosphate carboxylase large chain: GACE_0158.
2. 3-Phospho-D-glycerate <=> 3-Phospho-D-glyceroyl phosphate. ATP + 3-Phospho-D-glycerate <=> ADP + 3-Phospho-D-glyceroyl phosphate (R01512, EC 2.7.2.3). Catalysed by phosphoglycerate kinase: GACE_1063.
3. 3-Phospho-D-glyceroyl phosphate <=> D-Glyceraldehyde 3-phosphate. D-Glyceraldehyde 3-phosphate + Orthophosphate + NAD+ <=> 3-Phospho-D-glyceroyl phosphate + NADH + H+ (R01061, EC 1.2.1.59). Catalysed by glyceraldehyde-3-phosphate dehydrogenase (NAD(P)+) (phosphorylating): GACE_0477. Alternatively: D-Glyceraldehyde 3-phosphate + Orthophosphate + NADP+ <=> 3-Phospho-D-glyceroyl phosphate + NADPH + H+ (R01063, EC 1.2.1.59). Catalysed by glyceraldehyde-3-phosphate dehydrogenase (NAD(P)+) (phosphorylating): GACE_0477.
4. D-Glyceraldehyde 3-phosphate <=> Glycerone phosphate (R01015, EC 5.3.1.1). Catalysed by triosephosphate isomerase (TIM): GACE_2159.
5. D-Glyceraldehyde 3-phosphate + Glycerone phosphate <=> D-Fructose 1,6-bisphosphate. D-Fructose 1,6-bisphosphate <=> Glycerone phosphate + D-Glyceraldehyde 3-phosphate (R01068, EC 4.1.2.13). Catalysed by fructose 1,6-bisphosphate aldolase/phosphatase: GACE_2256; fructose-bisphosphate aldolase, class I: GACE_1230; fructose-bisphosphate aldolase / 2-amino-3,7-dideoxy-D-threo-hept-6-ulosonate synthase: GACE_1261.
6. D-Fructose 1,6-bisphosphate <=> D-Fructose 6-phosphate. D-Fructose 1,6-bisphosphate + H2O <=> D-Fructose 6-phosphate + Orthophosphate (R00762, EC 3.1.3.11). Catalysed by fructose 1,6-bisphosphate aldolase/phosphatase: GACE_2256.
7. D-Fructose 6-phosphate + D-Glyceraldehyde 3-phosphate <=> D-Erythrose 4-phosphate + D-Xylulose 5-phosphate. Reaction R01067. No gene is listed for this step.
8. D-Erythrose 4-phosphate + Glycerone phosphate <=> Sedoheptulose 1,7-bisphosphate. Sedoheptulose 1,7-bisphosphate <=> Glycerone phosphate + D-Erythrose 4-phosphate (R01829, EC 4.1.2.13). Catalysed by fructose-bisphosphate aldolase, class I: GACE_1230.
9. From the product of step 7: D-Erythrose 4-phosphate + D-Fructose 6-phosphate <=> Sedoheptulose 7-phosphate + D-Glyceraldehyde 3-phosphate. Reaction R08575. No gene is listed for this step.
10. From the product of step 8: Sedoheptulose 1,7-bisphosphate <=> Sedoheptulose 7-phosphate. Reaction R01845. No gene is listed for this step.
11. Sedoheptulose 7-phosphate + D-Glyceraldehyde 3-phosphate <=> D-Ribose 5-phosphate + D-Xylulose 5-phosphate. Reaction R01641. No gene is listed for this step.
12. D-Ribose 5-phosphate <=> D-Ribulose 5-phosphate. Reaction R01056 (GACE_1551), as in step 3 of module M00580.
13. From the product of step 11: D-Xylulose 5-phosphate <=> D-Ribulose 5-phosphate. Reaction R01529. No gene is listed for this step.
14. D-Ribulose 5-phosphate <=> D-Ribulose 1,5-bisphosphate. ATP + D-Ribulose 5-phosphate <=> ADP + D-Ribulose 1,5-bisphosphate (R01523, EC 2.7.1.19). Catalysed by phosphoribulokinase: GACE_0546.

Assimilatory sulfate reduction, sulfate => H2S (module M00176, partly present)
1. Sulfate <=> Adenylyl sulfate. ATP + Sulfate <=> Diphosphate + Adenylyl sulfate (R00529, EC 2.7.7.4). Catalysed by sulfate adenylyltransferase: GACE_1097, GACE_1149.
2. Adenylyl sulfate <=> 3'-Phosphoadenylyl sulfate. ATP + Adenylyl sulfate <=> ADP + 3'-Phosphoadenylyl sulfate (R00509, EC 2.7.1.25). Catalysed by adenylylsulfate kinase: GACE_1146.
3. 3'-Phosphoadenylyl sulfate <=> Sulfite. Reaction R02021. No gene is listed for this step.
4. Sulfite <=> Hydrogen sulfide. Hydrogen sulfide + 3 NADP+ + 3 H2O <=> Sulfite + 3 NADPH + 3 H+ (R00858, EC 1.8.1.2). Catalysed by anaerobic sulfite reductase subunit C: GACE_1356. Alternatively: Hydrogen sulfide + 6 Oxidized ferredoxin + 3 H2O <=> Sulfite + 6 Reduced ferredoxin + 6 H+ (R00859, EC 1.8.7.1). Catalysed by sulfite reductase (ferredoxin): GACE_1093.

Benzoyl-CoA degradation, benzoyl-CoA => 3-hydroxypimeloyl-CoA (module M00541, partly present)
1. Benzoyl-CoA <=> Cyclohexa-1,5-diene-1-carbonyl-CoA. Benzoyl-CoA + Reduced ferredoxin + 2 ATP + 2 H2O <=> Cyclohexa-1,5-diene-1-carbonyl-CoA + Oxidized ferredoxin + 2 Orthophosphate + 2 ADP (R02451, EC 1.3.7.8). Catalysed by benzoyl-CoA reductase subunit C: GACE_0799; benzoyl-CoA reductase subunit B: GACE_0798; benzoyl-CoA reductase subunit A: GACE_0796; benzoyl-CoA reductase subunit D: GACE_0797.
2. Cyclohexa-1,5-diene-1-carbonyl-CoA <=> 6-Hydroxycyclohex-1-ene-1-carbonyl-CoA. Cyclohexa-1,5-diene-1-carbonyl-CoA + H2O <=> 6-Hydroxycyclohex-1-ene-1-carbonyl-CoA (R05597, EC 4.2.1.100). Catalysed by cyclohexa-1,5-dienecarbonyl-CoA hydratase: GACE_0804.
3. 6-Hydroxycyclohex-1-ene-1-carbonyl-CoA <=> 6-Oxocyclohex-1-ene-1-carbonyl-CoA. Reaction R05581. No gene is listed for this step.
4. 6-Oxocyclohex-1-ene-1-carbonyl-CoA <=> 3-Hydroxypimeloyl-CoA. Reaction R05594. No gene is listed for this step.

Further reactions
  (S)-Methylmalonyl-CoA <=> (R)-Methylmalonyl-CoA. (R)-Methylmalonyl-CoA <=> (S)-Methylmalonyl-CoA (R02765, EC 5.1.99.1). Catalysed by methylmalonyl-CoA/ethylmalonyl-CoA epimerase: GACE_0751.
  (R)-Methylmalonyl-CoA <=> Succinyl-CoA (R00833, EC 5.4.99.2). Catalysed by methylmalonyl-CoA mutase, N-terminal domain: GACE_0747, GACE_2172; methylmalonyl-CoA mutase, C-terminal domain: GACE_0752, GACE_2171.
  (2S)-Ethylmalonyl-CoA <=> (2R)-Ethylmalonyl-CoA (R09979, EC 5.1.99.1). Catalysed by methylmalonyl-CoA/ethylmalonyl-CoA epimerase: GACE_0751.
  Oxaloacetate + Acetyl-CoA <=> Citrate. Citrate + CoA <=> Acetyl-CoA + H2O + Oxaloacetate (R00351, EC 2.3.3.1, 2.3.3.5). Catalysed by citrate synthase: GACE_0124.
  Isocitrate <=> Oxalosuccinate. Isocitrate + NADP+ <=> Oxalosuccinate + NADPH + H+ (R01899, EC 1.1.1.42). Catalysed by isocitrate dehydrogenase: GACE_0933.
  Oxalosuccinate <=> 2-Oxoglutarate. Oxalosuccinate <=> 2-Oxoglutarate + CO2 (R00268, EC 1.1.1.42). Catalysed by isocitrate dehydrogenase: GACE_0933.
  2-Oxoglutarate <=> L-Glutamate. L-Glutamate + NADP+ + H2O <=> 2-Oxoglutarate + Ammonia + NADPH + H+ (R00248, EC 1.4.1.3). Catalysed by glutamate dehydrogenase (NAD(P)+): GACE_0946.
  Glutaryl-CoA <=> Crotonoyl-CoA. Glutaryl-CoA + Electron-transferring flavoprotein <=> Crotonoyl-CoA + Reduced electron-transferring flavoprotein + CO2 (R02488, EC 1.3.8.6). Catalysed by glutaryl-CoA dehydrogenase: GACE_1413.
  Glycine <=> L-Serine. 5,10-Methylenetetrahydrofolate + Glycine + H2O <=> Tetrahydrofolate + L-Serine (R00945, EC 2.1.2.1). Catalysed by glycine hydroxymethyltransferase: GACE_1836.
  2-Phospho-D-glycerate <=> Phosphoenolpyruvate. 2-Phospho-D-glycerate <=> Phosphoenolpyruvate + H2O (R00658, EC 4.2.1.11). Catalysed by enolase 1/2/3: GACE_1602.
  D-Fructose 6-phosphate <=> alpha-D-Glucose 6-phosphate. alpha-D-Glucose 6-phosphate <=> D-Fructose 6-phosphate (R13199, EC 5.3.1.9). Catalysed by glucose-6-phosphate isomerase, archaeal: GACE_0363.
  alpha-D-Glucose 6-phosphate <=> beta-D-Glucose 6-phosphate (R02739, EC 5.3.1.9). Catalysed by glucose-6-phosphate isomerase, archaeal: GACE_0363.
  Phenylacetic acid <=> Phenylacetyl-CoA. ATP + Phenylacetic acid + CoA <=> AMP + Diphosphate + Phenylacetyl-CoA (R02539, EC 6.2.1.30). Catalysed by phenylacetate-CoA ligase: GACE_0772, GACE_1687, GACE_1967.
  2-(1,2-Epoxy-1,2-dihydrophenyl)acetyl-CoA <=> 2-Oxepin-2(3H)-ylideneacetyl-CoA (R09837, EC 5.3.3.18). Catalysed by 2-(1,2-epoxy-1,2-dihydrophenyl)acetyl-CoA isomerase: GACE_0053.
  3-Oxo-5,6-dehydrosuberyl-CoA <=> 5-Carboxy-2-pentenoyl-CoA. 3-Oxo-5,6-dehydrosuberyl-CoA + CoA <=> 5-Carboxy-2-pentenoyl-CoA + Acetyl-CoA (R09839, EC 2.3.1.223). Catalysed by 2-(1,2-epoxy-1,2-dihydrophenyl)acetyl-CoA isomerase: GACE_0053.
  (3S)-3-Hydroxyadipyl-CoA <=> 3-Oxoadipyl-CoA. (3S)-3-Hydroxyadipyl-CoA + NAD+ <=> 3-Oxoadipyl-CoA + NADH + H+ (R06941, EC 1.1.1.157). Catalysed by 3-hydroxybutyryl-CoA dehydrogenase: GACE_0725, GACE_0791.
  Acetate <=> Acetyl-CoA. ATP + Acetate + CoA <=> AMP + Diphosphate + Acetyl-CoA (R00235, EC 6.2.1.1). Catalysed by acetyl-CoA synthetase: GACE_0921, GACE_1990.
  Acetyl-CoA + Tetrahydrofolate <=> CO + 5-Methyltetrahydrofolate. Tetrahydrofolate + Acetyl-CoA <=> 5-Methyltetrahydrofolate + CoA + CO (R10243, EC 2.1.1.258, 2.3.1.169). Catalysed by acetyl-CoA decarbonylase/synthase, CODH/ACS complex subunit delta: GACE_0355; acetyl-CoA decarbonylase/synthase, CODH/ACS complex subunit gamma: GACE_0354.
  (2R)-3-Sulfolactate <=> 3-Sulfopyruvate. (2R)-3-Sulfolactate + NAD+ <=> 3-Sulfopyruvate + NADH + H+ (R07136, EC 1.1.1.37). Catalysed by malate dehydrogenase: GACE_0262.
  3-Sulfopyruvate <=> Sulfoacetaldehyde. 3-Sulfopyruvate <=> Sulfoacetaldehyde + CO2 (R05774, EC 4.1.1.79). Catalysed by sulfopyruvate decarboxylase: GACE_0967.
  D-Glyceraldehyde <=> D-Glycerate. D-Glyceraldehyde + H2O + Oxidized ferredoxin <=> D-Glycerate + H+ + Reduced ferredoxin (R08571, EC 1.2.7.5). Catalysed by aldehyde:ferredoxin oxidoreductase: GACE_0474, GACE_0481, GACE_0775, GACE_1083.
  L-Aspartate <=> 4-Phospho-L-aspartate. ATP + L-Aspartate <=> ADP + 4-Phospho-L-aspartate (R00480, EC 2.7.2.4). Catalysed by aspartate kinase: GACE_0917.
  4-Phospho-L-aspartate <=> L-Aspartate 4-semialdehyde. L-Aspartate 4-semialdehyde + Orthophosphate + NADP+ <=> 4-Phospho-L-aspartate + NADPH + H+ (R02291, EC 1.2.1.11). Catalysed by aspartate-semialdehyde dehydrogenase: GACE_1065.
  2-Hydroxycyclohexane-1-carbonyl-CoA <=> 2-Oxocyclohexane-1-carbonyl-CoA. 2-Hydroxycyclohexane-1-carbonyl-CoA + NAD+ <=> 2-Oxocyclohexane-1-carbonyl-CoA + NADH + H+ (R05582, EC 1.1.1.-). Catalysed by 2-hydroxycyclohexanecarboxyl-CoA dehydrogenase: GACE_0777.
  2-Oxocyclohexane-1-carbonyl-CoA <=> Pimeloyl-CoA. 2-Oxocyclohexane-1-carbonyl-CoA + H2O <=> Pimeloyl-CoA (R05592, EC 3.1.2.-). Catalysed by 2-ketocyclohexanecarboxyl-CoA hydrolase: GACE_0789.
  Adenylyl sulfate <=> Sulfite. AMP + Sulfite + FAD <=> Adenylyl sulfate + FADH2 (R08553, EC 1.8.99.2). Catalysed by adenylylsulfate reductase, subunit A: GACE_1095; adenylylsulfate reductase, subunit B: GACE_1096.
  Hydroxylamine <=> Nitrite. Hydroxylamine + H2O + 4 Ferricytochrome c <=> Nitrite + 4 Ferrocytochrome c + 5 H+ (R10164, EC 1.7.2.6). Catalysed by hydroxylamine dehydrogenase: GACE_0430, GACE_1826.
  Acetate <=> Acetyl-CoA. ATP + Acetate + CoA <=> ADP + Acetyl-CoA + Orthophosphate (R00229, EC 6.2.1.13). Catalysed by acetate---CoA ligase (ADP-forming) subunit alpha: GACE_0768; acetate---CoA ligase (ADP-forming) subunit beta: GACE_0769; acetate---CoA ligase (ADP-forming): GACE_0133.
  Glycolate <=> Glyoxylate. Glycolate + Oxygen <=> Glyoxylate + Hydrogen peroxide (R00475, EC 1.1.3.15). Catalysed by glycolate dehydrogenase FAD-linked subunit: GACE_1530, GACE_1704, GACE_1902.
  Glycolate <=> Glyoxylate. Glycolate + Acceptor <=> Glyoxylate + Reduced acceptor (R00476, EC 1.1.99.14). Catalysed by glycolate dehydrogenase FAD-linked subunit: GACE_1530, GACE_1704, GACE_1902.
  Phosphoenolpyruvate <=> Enolpyruvoyl-2-diphospho-5'-guanosine. Phosphoenolpyruvate + GTP <=> Enolpyruvoyl-2-diphospho-5'-guanosine + Diphosphate (R12646, EC 2.7.7.105). Catalysed by 2-phospho-L-lactate/phosphoenolpyruvate guanylyltransferase: GACE_2043.
  Enolpyruvoyl-2-diphospho-5'-guanosine + 7,8-Didemethyl-8-hydroxy-5-deazariboflavin <=> Dehydro coenzyme F420-0. Enolpyruvoyl-2-diphospho-5'-guanosine + 7,8-Didemethyl-8-hydroxy-5-deazariboflavin <=> GMP + Dehydro coenzyme F420-0 (R12648, EC 2.7.8.28). Catalysed by LPPG:FO 2-phospho-L-lactate transferase: GACE_1169.
  (S)-3-Hydroxybutanoyl-CoA <=> Acetoacetyl-CoA. (S)-3-Hydroxybutanoyl-CoA + NADP+ <=> Acetoacetyl-CoA + NADPH + H+ (R01976, EC 1.1.1.157). Catalysed by 3-hydroxybutyryl-CoA dehydrogenase: GACE_0725, GACE_0791.
  L-Glutamate <=> 2-Oxoglutarate. L-Glutamate + NAD+ + H2O <=> 2-Oxoglutarate + Ammonia + NADH + H+ (R00243, EC 1.4.1.3). Catalysed by glutamate dehydrogenase (NAD(P)+): GACE_0946.
  L-Glutamate <=> L-Glutamyl-tRNA(Glu). tRNA(Glu) + L-Glutamate + ATP <=> L-Glutamyl-tRNA(Glu) + Diphosphate + AMP (R05578, EC 6.1.1.17). Catalysed by glutamyl-tRNA synthetase: GACE_1336.
  L-Glutamyl-tRNA(Glu) <=> (S)-4-Amino-5-oxopentanoate. L-Glutamyl-tRNA(Glu) + NADPH + H+ <=> (S)-4-Amino-5-oxopentanoate + tRNA(Glu) + NADP+ (R04109, EC 1.2.1.70). Catalysed by glutamyl-tRNA reductase: GACE_0112.
  (S)-4-Amino-5-oxopentanoate <=> 5-Aminolevulinate. 5-Aminolevulinate <=> (S)-4-Amino-5-oxopentanoate (R02272, EC 5.4.3.8). Catalysed by glutamate-1-semialdehyde 2,1-aminomutase: GACE_0110.
  5-Aminolevulinate <=> Porphobilinogen. 2 5-Aminolevulinate <=> Porphobilinogen + 2 H2O (R00036, EC 4.2.1.24). Catalysed by porphobilinogen synthase: GACE_0111.
  Porphobilinogen <=> Hydroxymethylbilane. 4 Porphobilinogen + H2O <=> Hydroxymethylbilane + 4 Ammonia (R00084, EC 2.5.1.61). Catalysed by hydroxymethylbilane synthase: GACE_0109.
  Hydroxymethylbilane <=> Uroporphyrinogen III. Hydroxymethylbilane <=> Uroporphyrinogen III + H2O (R03165, EC 4.2.1.75). Catalysed by uroporphyrinogen-III synthase: GACE_1786.
  Uroporphyrinogen III <=> Precorrin 2. 2 S-Adenosyl-L-methionine + Uroporphyrinogen III <=> 2 S-Adenosyl-L-homocysteine + Precorrin 2 (R03194, EC 2.1.1.107). Catalysed by uroporphyrin-III C-methyltransferase: GACE_0108, GACE_1800.
  3-Phospho-D-glycerate <=> 3-Phosphonooxypyruvate. 3-Phospho-D-glycerate + NAD+ <=> 3-Phosphonooxypyruvate + NADH + H+ (R01513, EC 1.1.1.95). Catalysed by D-3-phosphoglycerate dehydrogenase / 2-oxoglutarate reductase: GACE_0572.
  D-Ribose 5-phosphate <=> 5-Phospho-alpha-D-ribose 1-diphosphate. ATP + D-Ribose 5-phosphate <=> AMP + 5-Phospho-alpha-D-ribose 1-diphosphate (R01049, EC 2.7.6.1). Catalysed by ribose-phosphate pyrophosphokinase: GACE_1912, GACE_2145.
  Glutaconyl-1-CoA <=> Crotonoyl-CoA. Glutaconyl-1-CoA <=> Crotonoyl-CoA + CO2 (R03028, EC 1.3.8.6, 7.2.4.5). Catalysed by glutaconyl-CoA/methylmalonyl-CoA decarboxylase subunit gamma: GACE_1316.
  L-Serine <=> 5,10-Methylenetetrahydromethanopterin. L-Serine + 5,6,7,8-Tetrahydromethanopterin <=> 5,10-Methylenetetrahydromethanopterin + Glycine + H2O (R09099, EC 2.1.2.1). Catalysed by glycine hydroxymethyltransferase: GACE_1836.
  2-Phospho-D-glycerate <=> 3-Phospho-D-glycerate (R01518, EC 5.4.2.12). Catalysed by 2,3-bisphosphoglycerate-independent phosphoglycerate mutase: GACE_0373, GACE_1916.
  alpha-D-Glucose 6-phosphate <=> beta-D-Fructose 6-phosphate (R02740, EC 5.3.1.9). Catalysed by glucose-6-phosphate isomerase, archaeal: GACE_0363.
  4-Hydroxybenzoate <=> Phenol. 4-Hydroxybenzoate <=> Phenol + CO2 (R01238, EC 4.1.1.61). Catalysed by flavin prenyltransferase: GACE_1062.
  Formate <=> CO2. Formate + NAD+ <=> H+ + CO2 + NADH (R00519, EC 1.17.1.9). Catalysed by formate dehydrogenase subunit gamma: GACE_1724.
  Formylmethanofuran <=> Formate. Formylmethanofuran + H2O <=> Formate + Methanofuran (R08060, EC 1.2.7.12). Catalysed by formylmethanofuran dehydrogenase subunit A: GACE_0464; formylmethanofuran dehydrogenase subunit B: GACE_0361, GACE_0465; formylmethanofuran dehydrogenase subunit C: GACE_0463; formylmethanofuran dehydrogenase subunit D: GACE_0360, GACE_0466; 4Fe-4S ferredoxin: GACE_0528, GACE_1882; 4Fe-4S ferredoxin: GACE_0362.
  Links Coenzyme M + 5-Methyl-H4SPT and 2-(Methylthio)ethanesulfonate + Tetrahydrosarcinapterin. 5-Methyl-H4SPT + Coenzyme M + 2 Sodium cation(side 1) <=> Tetrahydrosarcinapterin + 2-(Methylthio)ethanesulfonate + 2 Sodium cation(side 2) (R12291, EC 7.2.1.4). Catalysed by tetrahydromethanopterin S-methyltransferase subunit H: GACE_1353.
  Formaldehyde <=> 5,10-Methylenetetrahydromethanopterin. 5,6,7,8-Tetrahydromethanopterin + Formaldehyde <=> 5,10-Methylenetetrahydromethanopterin + H2O (R08058, EC 4.2.1.147). Catalysed by bifunctional enzyme Fae/Hps: GACE_2158.
  Methylamine <=> N-Methyl-L-glutamate. Methylamine + L-Glutamate <=> Ammonia + N-Methyl-L-glutamate (R01586, EC 2.1.1.21). Catalysed by methylamine---glutamate N-methyltransferase subunit A: GACE_0274; methylamine---glutamate N-methyltransferase subunit B: GACE_0275; methylamine---glutamate N-methyltransferase subunit C: GACE_0276.
  L-Aspartate 4-semialdehyde <=> (2S,4S)-4-Hydroxy-2,3,4,5-tetrahydrodipicolinate. L-Aspartate 4-semialdehyde + Pyruvate <=> (2S,4S)-4-Hydroxy-2,3,4,5-tetrahydrodipicolinate + H2O (R10147, EC 4.3.3.7). Catalysed by 4-hydroxy-tetrahydrodipicolinate synthase: GACE_1865.
  Ammonia <=> L-Glutamine. ATP + L-Glutamate + Ammonia <=> ADP + Orthophosphate + L-Glutamine (R00253, EC 6.3.1.2). Catalysed by glutamine synthetase: GACE_0277.
  Acrylic acid <=> Propenoyl-CoA. Acetyl-CoA + Acrylic acid <=> Acetate + Propenoyl-CoA (R05509, EC 2.8.3.12). Catalysed by glutaconate CoA-transferase, subunit A: GACE_1312; glutaconate CoA-transferase, subunit B: GACE_1311.
  Hydrogen sulfide <=> Sulfite. Sulfite + 3 NADH + 3 H+ <=> Hydrogen sulfide + 3 NAD+ + 3 H2O (R10146). Catalysed by anaerobic sulfite reductase subunit C: GACE_1356.
  Hydrogen sulfide <=> Polysulfide. n Hydrogen sulfide + n Quinone <=> Polysulfide + n Hydroquinone (R10152, EC 1.8.5.4). Catalysed by sulfide:quinone oxidoreductase: GACE_0533.
  Hydrogen sulfide <=> Sulfur. Hydrogen sulfide + NAD+ <=> Sulfur + NADH + H+ (R10419, EC 1.8.1.18). Catalysed by CoA-dependent NAD(P)H sulfur oxidoreductase: GACE_0171, GACE_1887.
  Hydrogen sulfide <=> Sulfur. Hydrogen sulfide + NADP+ <=> Sulfur + NADPH + H+ (R10438, EC 1.8.1.18). Catalysed by CoA-dependent NAD(P)H sulfur oxidoreductase: GACE_0171, GACE_1887.
  Thiosulfate <=> Tetrathionate. Tetrathionate + 2 e- <=> 2 Thiosulfate (R10150). Catalysed by tetrathionate reductase subunit B: GACE_1343.
  O-Phospho-L-serine <=> L-Serine. O-Phospho-L-serine + H2O <=> L-Serine + Orthophosphate (R00582, EC 3.1.3.3). Catalysed by phosphoserine phosphatase: GACE_1880.
  D-Fructose 1-phosphate <=> Glycerone phosphate. D-Fructose 1-phosphate <=> Glycerone phosphate + D-Glyceraldehyde (R02568, EC 4.1.2.13). Catalysed by fructose 1,6-bisphosphate aldolase/phosphatase: GACE_2256; fructose-bisphosphate aldolase, class I: GACE_1230; fructose-bisphosphate aldolase / 2-amino-3,7-dideoxy-D-threo-hept-6-ulosonate synthase: GACE_1261.
  D-Glucose 1-phosphate <=> alpha-D-Glucose 6-phosphate (R00959, EC 5.4.2.2). Catalysed by phosphomannomutase / phosphoglucomutase: GACE_1066.
  Benzoyl phosphate <=> Benzoate. Benzoyl phosphate + H2O <=> Benzoate + Orthophosphate (R01421, EC 3.6.1.7). Catalysed by acylphosphatase: GACE_1591.
  O-Phospho-L-homoserine <=> L-Threonine. O-Phospho-L-homoserine + H2O <=> L-Threonine + Orthophosphate (R01466, EC 4.2.3.1). Catalysed by threonine synthase: GACE_0353, GACE_1099.
  L-Homoserine <=> L-Aspartate 4-semialdehyde. L-Homoserine + NAD+ <=> L-Aspartate 4-semialdehyde + NADH + H+ (R01773, EC 1.1.1.3). Catalysed by homoserine dehydrogenase: GACE_1898.
  L-Homoserine <=> L-Aspartate 4-semialdehyde. L-Homoserine + NADP+ <=> L-Aspartate 4-semialdehyde + NADPH + H+ (R01775, EC 1.1.1.3). Catalysed by homoserine dehydrogenase: GACE_1898.
  N-Succinyl-LL-2,6-diaminoheptanedioate <=> LL-2,6-Diaminoheptanedioate. N-Succinyl-LL-2,6-diaminoheptanedioate + H2O <=> Succinate + LL-2,6-Diaminoheptanedioate (R02734, EC 3.5.1.18). Catalysed by succinyl-diaminopimelate desuccinylase: GACE_0003, GACE_1070.
  LL-2,6-Diaminoheptanedioate <=> meso-2,6-Diaminoheptanedioate (R02735, EC 5.1.1.7). Catalysed by diaminopimelate epimerase: GACE_1492.
  meso-2,6-Diaminoheptanedioate <=> L-Lysine. meso-2,6-Diaminoheptanedioate <=> L-Lysine + CO2 (R00451, EC 4.1.1.20). Catalysed by diaminopimelate decarboxylase: GACE_0126.
  L-Fuculose 1-phosphate <=> (S)-Lactaldehyde + Glycerone phosphate. L-Fuculose 1-phosphate <=> Glycerone phosphate + (S)-Lactaldehyde (R02262, EC 4.1.2.17). Catalysed by L-fuculose-phosphate aldolase: GACE_1049.
  2,3,4,5-Tetrahydrodipicolinate <=> (2S,4S)-4-Hydroxy-2,3,4,5-tetrahydrodipicolinate. 2,3,4,5-Tetrahydrodipicolinate + NAD+ + H2O <=> (2S,4S)-4-Hydroxy-2,3,4,5-tetrahydrodipicolinate + NADH + H+ (R04198, EC 1.17.1.8). Catalysed by 4-hydroxy-tetrahydrodipicolinate reductase: GACE_1869.
  2,3,4,5-Tetrahydrodipicolinate <=> (2S,4S)-4-Hydroxy-2,3,4,5-tetrahydrodipicolinate. 2,3,4,5-Tetrahydrodipicolinate + NADP+ + H2O <=> (2S,4S)-4-Hydroxy-2,3,4,5-tetrahydrodipicolinate + NADPH + H+ (R04199, EC 1.17.1.8). Catalysed by 4-hydroxy-tetrahydrodipicolinate reductase: GACE_1869.
  N-Succinyl-LL-2,6-diaminoheptanedioate <=> N-Succinyl-2-L-amino-6-oxoheptanedioate. N-Succinyl-LL-2,6-diaminoheptanedioate + 2-Oxoglutarate <=> N-Succinyl-2-L-amino-6-oxoheptanedioate + L-Glutamate (R04475, EC 2.6.1.17). Catalysed by acetylornithine/N-succinyldiaminopimelate aminotransferase: GACE_1080.
  2,4-Diamino-6-nitrotoluene <=> 2,4-Diamino-6-hydroxylaminotoluene (R08034, EC 1.12.99.6, 1.2.7.1, 1.2.7.4). Catalysed by pyruvate ferredoxin oxidoreductase alpha subunit: GACE_0696, GACE_1416; pyruvate ferredoxin oxidoreductase beta subunit: GACE_0695, GACE_1417, GACE_2155; pyruvate ferredoxin oxidoreductase delta subunit: GACE_0697, GACE_1415; pyruvate ferredoxin oxidoreductase gamma subunit: GACE_0698, GACE_1414, GACE_2153; anaerobic carbon-monoxide dehydrogenase catalytic subunit: GACE_0127; hydrogenase small subunit: GACE_0714, GACE_1723.

Modules complete in this genome
  F420 biosynthesis, archaea (M00378)
  Acetyl-CoA pathway, CO2 => acetyl-CoA (M00422)
  Pentose phosphate pathway, archaea, fructose-6P => ribose-5P (M00580)
  CAM (Crassulacean acid metabolism), dark (M00168)
  Sulfur reduction, sulfur => sulfide (M00986)

Related pathways
  Glycolysis / Gluconeogenesis; Citrate cycle (TCA cycle); Pentose phosphate pathway; Fructose and mannose metabolism; Purine metabolism; Glycine, serine and threonine metabolism; Lysine biosynthesis; Lysine degradation; Tyrosine metabolism; Phenylalanine metabolism; Benzoate degradation; Inositol phosphate metabolism; Pyruvate metabolism; Aminobenzoate degradation; Glyoxylate and dicarboxylate metabolism; Nitrotoluene degradation; Methane metabolism; Carbon fixation pathways in prokaryotes; Vitamin B6 metabolism; Nicotinate and nicotinamide metabolism; Nitrogen metabolism; Sulfur metabolism
